AGORA2 Helicobacter pylori GAM263BFi: Aminosugar metabolism
Organism: Helicobacter pylori GAM263BFi
9 reactions and 12 genes.
Reactions are grouped by the subsystem they have in other AGORA2 strains.

1. Phosphoacetylglucosamine Mutase (ACGAMPM), EC 5.4.2.3
   N-acetyl-D-glucosamine 6-phosphate(2-) ⇌ N-Acetyl-D-glucosamine 1-phosphate  (cytoplasm)
   Genes: WP_001955523.1 or HMPREF1419_RS03515

2. UDP-N-Acetylglucosamine Diphosphorylase (UAGDP), EC 2.7.7.23
   N-Acetyl-D-glucosamine 1-phosphate + H+ + UTP → Diphosphate + UDP-N-acetyl-alpha-D-glucosamine(2-)  (cytoplasm)
   Genes: 1159047.3.898_5_4.peg

3. UDP-N-Acetylglucosamine 4-Epimerase (UAG4E), EC 5.1.3.7
   UDP-N-acetyl-alpha-D-glucosamine(2-) ⇌ UDP-N-acetyl-D-galactosamine(2-)  (cytoplasm)
   Genes: HMPREF1419_RS05490 or WP_001186087.1

4. UDP-N-acetylglucosamine acyltransferase (UAGAAT), EC 2.3.1.129
   (R)-3-Hydroxytetradecanoyl-[acyl-carrier protein] + UDP-N-acetyl-alpha-D-glucosamine(2-) ⇌ acyl carrier protein + UDP-3-O-(3-hydroxytetradecanoyl)-N-acetylglucosamine  (cytoplasm)
   Genes: WP_001955468.1 or HMPREF1419_RS03050

5. UDP-N-acetylglucosamine 1-carboxyvinyltransferase (EC 2.5.1.7) (UAGCVT_r)
   Phosphoenolpyruvate + UDP-N-acetyl-alpha-D-glucosamine(2-) ⇌ phosphate + UDP-N-acetyl-3-O-(1-carboxyvinyl)-D-glucosamine  (cytoplasm)
   Genes: HMPREF1419_RS06185 or WP_001955882.1

6. CMP Sialic Acid Synthase (CMPSAS), EC 2.7.7.43
   N-acetylneuraminate + CTP → CMP-N-acetyl-beta-neuraminate(2-) + Diphosphate  (cytoplasm)
   Genes: HMPREF1419_RS06335

7. UDPglucosamine 4-epimerase (G4E)
   UDP-glucosamine ⇌ UDP-galactosamine  (cytoplasm)
   Genes: HMPREF1419_RS05490 or WP_001186087.1

8. Glucosamine-6-Phosphate Deaminase (G6PDA), EC 3.5.99.6
   D-Glucosamine 6-phosphate + H2O → D-Fructose 6-phosphate + Ammonium  (cytoplasm)
   Genes: WP_001955862.1

9. Glutamine-Fructose-6-Phosphate Transaminase (GF6PTA), EC 2.6.1.16
   D-Fructose 6-phosphate + L-glutamine → D-Glucosamine 6-phosphate + L-glutamate  (cytoplasm)
   Genes: 1159047.3.1354.peg

Genes: WP_001955523.1, HMPREF1419_RS03515, HMPREF1419_RS06335, HMPREF1419_RS05490, WP_001186087.1, WP_001955862.1, 1159047.3.1354.peg, WP_001955468.1, HMPREF1419_RS03050, HMPREF1419_RS06185, WP_001955882.1, 1159047.3.898_5_4.peg